# Biosynthesis of secondary metabolites - Bradyrhizobium commune (part 1 of 3)
KEGG pathway bcou01110
Organism: Bradyrhizobium commune (Prokaryotes > Bacteria > Alphaproteobacteria > Bradyrhizobium)
Genes are placed on KEGG's reference pathway by orthology. The organism may not use every step.
Class: Pathway map

Valine/isoleucine biosynthesis, pyruvate => valine / 2-oxobutanoate => isoleucine (module M00019, complete in this genome)
1. Pyruvate <=> (S)-2-Acetolactate. (S)-2-Acetolactate + CO2 <=> 2 Pyruvate (R00226, EC 2.2.1.6). Catalysed by acetolactate synthase I/II/III large subunit: IC761_06835, IC761_07740, IC761_09530, IC761_10035, IC761_21080, IC761_24580, IC761_25745, IC761_28950; acetolactate synthase I/III small subunit: ilvN (IC761_09540).
2. (S)-2-Acetolactate <=> 3-Hydroxy-3-methyl-2-oxobutanoic acid (R05071, EC 1.1.1.86). Catalysed by ketol-acid reductoisomerase: ilvC (IC761_09560).
3. 3-Hydroxy-3-methyl-2-oxobutanoic acid <=> (R)-2,3-Dihydroxy-3-methylbutanoate. (R)-2,3-Dihydroxy-3-methylbutanoate + NADP+ <=> 3-Hydroxy-3-methyl-2-oxobutanoic acid + NADPH + H+ (R04440, EC 1.1.1.86). Catalysed by ketol-acid reductoisomerase: ilvC.
- Alternative to steps 2-3: (S)-2-Acetolactate => (R)-2,3-Dihydroxy-3-methylbutanoate. (R)-2,3-Dihydroxy-3-methylbutanoate + NADP+ <=> (S)-2-Acetolactate + NADPH + H+ (R04439, EC 1.1.1.86). Catalysed by ketol-acid reductoisomerase: ilvC.
4. (R)-2,3-Dihydroxy-3-methylbutanoate <=> 3-Methyl-2-oxobutanoic acid. (R)-2,3-Dihydroxy-3-methylbutanoate <=> 3-Methyl-2-oxobutanoic acid + H2O (R04441, EC 4.2.1.9). Catalysed by dihydroxy-acid dehydratase: IC761_11280, ilvD (IC761_17200), ilvD (IC761_18150).
5. 3-Methyl-2-oxobutanoic acid <=> L-Valine. L-Valine + 2-Oxoglutarate <=> 3-Methyl-2-oxobutanoic acid + L-Glutamate (R01214, EC 2.6.1.42). Catalysed by branched-chain amino acid aminotransferase: IC761_02835, IC761_15120, IC761_31475.
6. New starting compound: 2-Oxobutanoate <=> (S)-2-Aceto-2-hydroxybutanoate. Pyruvate + 2-Oxobutanoate <=> (S)-2-Aceto-2-hydroxybutanoate + CO2 (R08648, EC 2.2.1.6). Catalysed by acetolactate synthase I/II/III large subunit: IC761_06835, IC761_07740, IC761_09530, IC761_10035, IC761_21080, IC761_24580, IC761_25745, IC761_28950; acetolactate synthase I/III small subunit: ilvN.
7. (S)-2-Aceto-2-hydroxybutanoate <=> (R)-3-Hydroxy-3-methyl-2-oxopentanoate (R05069, EC 1.1.1.86). Catalysed by ketol-acid reductoisomerase: ilvC.
8. (R)-3-Hydroxy-3-methyl-2-oxopentanoate <=> (R)-2,3-Dihydroxy-3-methylpentanoate. (R)-2,3-Dihydroxy-3-methylpentanoate + NADP+ <=> (R)-3-Hydroxy-3-methyl-2-oxopentanoate + NADPH + H+ (R05068, EC 1.1.1.86). Catalysed by ketol-acid reductoisomerase: ilvC.
9. (R)-2,3-Dihydroxy-3-methylpentanoate <=> (S)-3-Methyl-2-oxopentanoic acid. (R)-2,3-Dihydroxy-3-methylpentanoate <=> (S)-3-Methyl-2-oxopentanoic acid + H2O (R05070, EC 4.2.1.9). Catalysed by dihydroxy-acid dehydratase: IC761_11280, ilvD.
10. (S)-3-Methyl-2-oxopentanoic acid <=> L-Isoleucine. L-Isoleucine + 2-Oxoglutarate <=> (S)-3-Methyl-2-oxopentanoic acid + L-Glutamate (R02199, EC 2.6.1.42). Catalysed by branched-chain amino acid aminotransferase: IC761_02835, IC761_15120, IC761_31475.

Histidine biosynthesis, PRPP => histidine (module M00026, complete in this genome)
1. 5-Phospho-alpha-D-ribose 1-diphosphate <=> 1-(5-Phospho-D-ribosyl)-ATP. 1-(5-Phospho-D-ribosyl)-ATP + Diphosphate <=> ATP + 5-Phospho-alpha-D-ribose 1-diphosphate (R01071, EC 2.4.2.17). Catalysed by ATP phosphoribosyltransferase: IC761_31800; ATP phosphoribosyltransferase regulatory subunit: IC761_31795.
2. 1-(5-Phospho-D-ribosyl)-ATP <=> Phosphoribosyl-AMP. 1-(5-Phospho-D-ribosyl)-ATP + H2O <=> Phosphoribosyl-AMP + Diphosphate (R04035, EC 3.6.1.31). Catalysed by phosphoribosyl-ATP pyrophosphohydrolase: IC761_00920, hisE (IC761_04870).
3. Phosphoribosyl-AMP <=> 5-(5-Phospho-D-ribosylaminoformimino)-1-(5-phosphoribosyl)-imidazole-4-carboxamide. Phosphoribosyl-AMP + H2O <=> 5-(5-Phospho-D-ribosylaminoformimino)-1-(5-phosphoribosyl)-imidazole-4-carboxamide (R04037, EC 3.5.4.19). Catalysed by phosphoribosyl-AMP cyclohydrolase: hisI (IC761_14085).
4. 5-(5-Phospho-D-ribosylaminoformimino)-1-(5-phosphoribosyl)-imidazole-4-carboxamide <=> N-(5'-Phospho-D-1'-ribulosylformimino)-5-amino-1-(5''-phospho-D-ribosyl)-4-imidazolecarboxamide (R04640, EC 5.3.1.16). Catalysed by phosphoribosylformimino-5-aminoimidazole carboxamide ribotide isomerase: hisA (IC761_00930).
5. N-(5'-Phospho-D-1'-ribulosylformimino)-5-amino-1-(5''-phospho-D-ribosyl)-4-imidazolecarboxamide <=> D-erythro-1-(Imidazol-4-yl)glycerol 3-phosphate. N-(5'-Phospho-D-1'-ribulosylformimino)-5-amino-1-(5''-phospho-D-ribosyl)-4-imidazolecarboxamide + L-Glutamine <=> D-erythro-1-(Imidazol-4-yl)glycerol 3-phosphate + 1-(5'-Phosphoribosyl)-5-amino-4-imidazolecarboxamide + L-Glutamate (R04558, EC 4.3.2.10). Catalysed by imidazole glycerol-phosphate synthase subunit HisF: hisF (IC761_00925); imidazole glycerol-phosphate synthase subunit HisH: hisH (IC761_00935).
6. D-erythro-1-(Imidazol-4-yl)glycerol 3-phosphate <=> 3-(Imidazol-4-yl)-2-oxopropyl phosphate. D-erythro-1-(Imidazol-4-yl)glycerol 3-phosphate <=> 3-(Imidazol-4-yl)-2-oxopropyl phosphate + H2O (R03457, EC 4.2.1.19). Catalysed by imidazoleglycerol-phosphate dehydratase: hisB (IC761_00945).
7. 3-(Imidazol-4-yl)-2-oxopropyl phosphate <=> L-Histidinol phosphate. L-Histidinol phosphate + 2-Oxoglutarate <=> 3-(Imidazol-4-yl)-2-oxopropyl phosphate + L-Glutamate (R03243, EC 2.6.1.9). Catalysed by histidinol-phosphate aminotransferase: IC761_32950.
8. L-Histidinol phosphate <=> L-Histidinol. L-Histidinol phosphate + H2O <=> L-Histidinol + Orthophosphate (R03013, EC 3.1.3.15). Catalysed by histidinol-phosphatase: IC761_30505, hisN (IC761_32440).
9. L-Histidinol <=> L-Histidinal. L-Histidinol + NAD+ <=> L-Histidinal + NADH + H+ (R03012, EC 1.1.1.23). Catalysed by histidinol dehydrogenase: hisD (IC761_04560).
10. L-Histidinal <=> L-Histidine. L-Histidinal + H2O + NAD+ <=> L-Histidine + NADH + H+ (R01163, EC 1.1.1.23). Catalysed by histidinol dehydrogenase: hisD.

Shikimate pathway, phosphoenolpyruvate + erythrose-4P => chorismate (module M00022, complete in this genome)
1. Phosphoenolpyruvate + D-Erythrose 4-phosphate <=> 2-Dehydro-3-deoxy-D-arabino-heptonate 7-phosphate. Phosphoenolpyruvate + D-Erythrose 4-phosphate + H2O <=> 2-Dehydro-3-deoxy-D-arabino-heptonate 7-phosphate + Orthophosphate (R01826, EC 2.5.1.54). Catalysed by 3-deoxy-7-phosphoheptulonate synthase: IC761_19375, IC761_22210.
2. 2-Dehydro-3-deoxy-D-arabino-heptonate 7-phosphate <=> 3-Dehydroquinate. 2-Dehydro-3-deoxy-D-arabino-heptonate 7-phosphate <=> 3-Dehydroquinate + Orthophosphate (R03083, EC 4.2.3.4). Catalysed by 3-dehydroquinate synthase: IC761_03030.
3. 3-Dehydroquinate <=> 3-Dehydroshikimate. 3-Dehydroquinate <=> 3-Dehydroshikimate + H2O (R03084, EC 4.2.1.10). Catalysed by 3-dehydroquinate dehydratase II: aroQ (IC761_19850), aroQ (IC761_33950).
4. 3-Dehydroshikimate <=> Shikimate. Shikimate + NADP+ <=> 3-Dehydroshikimate + NADPH + H+ (R02413, EC 1.1.1.25). Catalysed by shikimate dehydrogenase: IC761_28410, IC761_31160.
5. Shikimate <=> Shikimate 3-phosphate. ATP + Shikimate <=> ADP + Shikimate 3-phosphate (R02412, EC 2.7.1.71). Catalysed by shikimate kinase: IC761_03025.
6. Shikimate 3-phosphate <=> 5-O-(1-Carboxyvinyl)-3-phosphoshikimate. Phosphoenolpyruvate + Shikimate 3-phosphate <=> Orthophosphate + 5-O-(1-Carboxyvinyl)-3-phosphoshikimate (R03460, EC 2.5.1.19). Catalysed by 3-phosphoshikimate 1-carboxyvinyltransferase: aroA (IC761_00470).
7. 5-O-(1-Carboxyvinyl)-3-phosphoshikimate <=> Chorismate. 5-O-(1-Carboxyvinyl)-3-phosphoshikimate <=> Chorismate + Orthophosphate (R01714, EC 4.2.3.5). Catalysed by chorismate synthase: aroC (IC761_26095).

Tryptophan biosynthesis, chorismate => tryptophan (module M00023, complete in this genome)
1. Chorismate <=> Anthranilate. Chorismate + Ammonia <=> Anthranilate + Pyruvate + H2O (R00985, EC 4.1.3.27). Catalysed by anthranilate synthase: IC761_26825. Alternatively: Chorismate + L-Glutamine <=> Anthranilate + Pyruvate + L-Glutamate (R00986, EC 4.1.3.27). Catalysed by anthranilate synthase: IC761_26825.
2. Anthranilate <=> N-(5-Phospho-D-ribosyl)anthranilate. N-(5-Phospho-D-ribosyl)anthranilate + Diphosphate <=> Anthranilate + 5-Phospho-alpha-D-ribose 1-diphosphate (R01073, EC 2.4.2.18). Catalysed by anthranilate phosphoribosyltransferase: trpD (IC761_17015).
3. N-(5-Phospho-D-ribosyl)anthranilate <=> 1-(2-Carboxyphenylamino)-1-deoxy-D-ribulose 5-phosphate (R03509, EC 5.3.1.24). Catalysed by phosphoribosylanthranilate isomerase: IC761_00440.
4. 1-(2-Carboxyphenylamino)-1-deoxy-D-ribulose 5-phosphate <=> Indoleglycerol phosphate. 1-(2-Carboxyphenylamino)-1-deoxy-D-ribulose 5-phosphate <=> Indoleglycerol phosphate + CO2 + H2O (R03508, EC 4.1.1.48). Catalysed by indole-3-glycerol phosphate synthase: trpC (IC761_17010).
5. Indoleglycerol phosphate <=> L-Tryptophan. L-Serine + Indoleglycerol phosphate <=> L-Tryptophan + D-Glyceraldehyde 3-phosphate + H2O (R02722, EC 4.2.1.20). Catalysed by tryptophan synthase alpha chain: IC761_00425; tryptophan synthase beta chain: trpB (IC761_00435).

Glyoxylate cycle (module M00012, complete in this genome)
1. Acetyl-CoA + Oxaloacetate <=> Citrate. Citrate + CoA <=> Acetyl-CoA + H2O + Oxaloacetate (R00351, EC 2.3.3.1). Catalysed by citrate synthase: IC761_03050, IC761_03055, gltA (IC761_16925).
2. Citrate <=> cis-Aconitate. Citrate <=> cis-Aconitate + H2O (R01325, EC 4.2.1.3). Catalysed by aconitate hydratase: acnA (IC761_01840).
3. cis-Aconitate <=> Isocitrate. Isocitrate <=> cis-Aconitate + H2O (R01900, EC 4.2.1.3). Catalysed by aconitate hydratase: acnA.
4. Isocitrate <=> Glyoxylate. Isocitrate <=> Succinate + Glyoxylate (R00479, EC 4.1.3.1). Catalysed by isocitrate/methylisocitrate lyase: IC761_27040.
5. Acetyl-CoA + Glyoxylate <=> (S)-Malate. (S)-Malate + CoA <=> Acetyl-CoA + H2O + Glyoxylate (R00472, EC 2.3.3.9). Catalysed by malate synthase: IC761_05395.
6. (S)-Malate <=> Oxaloacetate. (S)-Malate + NAD+ <=> Oxaloacetate + NADH + H+ (R00342, EC 1.1.1.37). Catalysed by malate dehydrogenase: mdh (IC761_01895).

Threonine biosynthesis, aspartate => homoserine => threonine (module M00018, complete in this genome)
1. L-Aspartate <=> 4-Phospho-L-aspartate. ATP + L-Aspartate <=> ADP + 4-Phospho-L-aspartate (R00480, EC 2.7.2.4). Catalysed by aspartate kinase: IC761_02895.
2. 4-Phospho-L-aspartate <=> L-Aspartate 4-semialdehyde. L-Aspartate 4-semialdehyde + Orthophosphate + NADP+ <=> 4-Phospho-L-aspartate + NADPH + H+ (R02291, EC 1.2.1.11). Catalysed by aspartate-semialdehyde dehydrogenase: IC761_01675, IC761_17560.
3. L-Aspartate 4-semialdehyde <=> L-Homoserine. L-Homoserine + NAD+ <=> L-Aspartate 4-semialdehyde + NADH + H+ (R01773, EC 1.1.1.3). Catalysed by homoserine dehydrogenase: IC761_19510. Alternatively: L-Homoserine + NADP+ <=> L-Aspartate 4-semialdehyde + NADPH + H+ (R01775, EC 1.1.1.3). Catalysed by homoserine dehydrogenase: IC761_19510.
4. L-Homoserine <=> O-Phospho-L-homoserine. ATP + L-Homoserine <=> ADP + O-Phospho-L-homoserine (R01771, EC 2.7.1.39). Catalysed by homoserine kinase type II: IC761_04835.
5. O-Phospho-L-homoserine <=> L-Threonine. O-Phospho-L-homoserine + H2O <=> L-Threonine + Orthophosphate (R01466, EC 4.2.3.1). Catalysed by threonine synthase: IC761_17135, IC761_28970, IC761_34030.

Trehalose biosynthesis, D-glucose-1P => trehalose (module M00565, complete in this genome)
1. D-Glucose 1-phosphate <=> ADP-glucose. ATP + D-Glucose 1-phosphate <=> Diphosphate + ADP-glucose (R00948, EC 2.7.7.27). Catalysed by glucose-1-phosphate adenylyltransferase: glgC (IC761_09765).
2. ADP-glucose <=> Amylose. ADP-glucose + Amylose <=> ADP + Amylose (R02421, EC 2.4.1.21). Catalysed by starch synthase: glgA (IC761_09760), glgA (IC761_25395).
3. Amylose <=> Starch (R02110, EC 2.4.1.18). Catalysed by 1,4-alpha-glucan branching enzyme: glgB (IC761_08100).
4. Starch <=> Maltodextrin. Starch + n H2O <=> (n+1) Maltodextrin (R11261, EC 3.2.1.68). Catalysed by isoamylase: glgX (IC761_08095).
5. Maltodextrin <=> 1-alpha-D-[(1->4)-alpha-D-Glucosyl](n-1)-alpha-D-glucopyranoside (R01824, EC 5.4.99.15). Catalysed by (1->4)-alpha-D-glucan 1-alpha-D-glucosylmutase: treY (IC761_08085).
6. 1-alpha-D-[(1->4)-alpha-D-Glucosyl](n-1)-alpha-D-glucopyranoside <=> alpha,alpha-Trehalose. 1-alpha-D-[(1->4)-alpha-D-Glucosyl](n-1)-alpha-D-glucopyranoside + H2O <=> alpha,alpha-Trehalose + Maltodextrin (R11256, EC 3.2.1.141). Catalysed by maltooligosyltrehalose trehalohydrolase: treZ (IC761_08090).

Leucine biosynthesis, 2-oxoisovalerate => 2-oxoisocaproate (module M00432, complete in this genome)
1. 3-Methyl-2-oxobutanoic acid + Acetyl-CoA <=> alpha-Isopropylmalate. alpha-Isopropylmalate + CoA <=> Acetyl-CoA + 3-Methyl-2-oxobutanoic acid + H2O (R01213, EC 2.3.3.13). Catalysed by 2-isopropylmalate synthase: IC761_09845, IC761_22175.
2. alpha-Isopropylmalate <=> (2R,3S)-3-Isopropylmalate. alpha-Isopropylmalate <=> 2-Isopropylmaleate + H2O (R03968, EC 4.2.1.33). Catalysed by 3-isopropylmalate/(R)-2-methylmalate dehydratase large subunit: leuC (IC761_01740), leuC (IC761_02160); 3-isopropylmalate/(R)-2-methylmalate dehydratase small subunit: leuD (IC761_01705), leuD (IC761_02165). Then: (2R,3S)-3-Isopropylmalate <=> 2-Isopropylmaleate + H2O (R04001, EC 4.2.1.33). Catalysed by 3-isopropylmalate/(R)-2-methylmalate dehydratase large subunit: leuC; 3-isopropylmalate/(R)-2-methylmalate dehydratase small subunit: leuD.
3. (2R,3S)-3-Isopropylmalate => 4-Methyl-2-oxopentanoate. (2R,3S)-3-Isopropylmalate + NAD+ <=> (2S)-2-Isopropyl-3-oxosuccinate + NADH + H+ (R04426, EC 1.1.1.85). Catalysed by 3-isopropylmalate dehydrogenase: leuB (IC761_01655), leuB (IC761_02170), IC761_25380, IC761_25570. Then: 4-Methyl-2-oxopentanoate + CO2 <=> (2S)-2-Isopropyl-3-oxosuccinate (R01652). Non-enzymatic.

Cysteine biosynthesis, serine => cysteine (module M00021, complete in this genome)
1. L-Serine <=> O-Acetyl-L-serine. L-Serine + Acetyl-CoA <=> O-Acetyl-L-serine + CoA (R00586, EC 2.3.1.30). Catalysed by serine O-acetyltransferase: IC761_06075, cysE (IC761_13750).
2. O-Acetyl-L-serine + Hydrogen sulfide <=> L-Cysteine. O-Acetyl-L-serine + Hydrogen sulfide <=> L-Cysteine + Acetate (R00897, EC 2.5.1.47). Catalysed by cysteine synthase: cysK (IC761_17590), IC761_18600, cysK (IC761_20355).

Heme biosynthesis, plants and bacteria, glutamate => heme (module M00121, partly present)
1. L-Glutamate <=> L-Glutamyl-tRNA(Glu). tRNA(Glu) + L-Glutamate + ATP <=> L-Glutamyl-tRNA(Glu) + Diphosphate + AMP (R05578, EC 6.1.1.17). Catalysed by glutamyl-tRNA synthetase: IC761_16930.
2. L-Glutamyl-tRNA(Glu) <=> (S)-4-Amino-5-oxopentanoate. Reaction R04109. No gene is listed for this step.
3. (S)-4-Amino-5-oxopentanoate <=> 5-Aminolevulinate. 5-Aminolevulinate <=> (S)-4-Amino-5-oxopentanoate (R02272, EC 5.4.3.8). Catalysed by glutamate-1-semialdehyde 2,1-aminomutase: IC761_08805, IC761_22675.
4. 5-Aminolevulinate <=> Porphobilinogen. 2 5-Aminolevulinate <=> Porphobilinogen + 2 H2O (R00036, EC 4.2.1.24). Catalysed by porphobilinogen synthase: hemB (IC761_16090).
5. Porphobilinogen <=> Hydroxymethylbilane. 4 Porphobilinogen + H2O <=> Hydroxymethylbilane + 4 Ammonia (R00084, EC 2.5.1.61). Catalysed by hydroxymethylbilane synthase: hemC (IC761_27355).
6. Hydroxymethylbilane <=> Uroporphyrinogen III. Hydroxymethylbilane <=> Uroporphyrinogen III + H2O (R03165, EC 4.2.1.75). Catalysed by uroporphyrinogen-III synthase: IC761_01330, IC761_11855.
7. Uroporphyrinogen III <=> Coproporphyrinogen III. Uroporphyrinogen III <=> Coproporphyrinogen III + 4 CO2 (R03197, EC 4.1.1.37). Catalysed by uroporphyrinogen decarboxylase: IC761_27330.
8. Coproporphyrinogen III <=> Protoporphyrinogen IX. Coproporphyrinogen III + Oxygen <=> Protoporphyrinogen IX + 2 CO2 + 2 H2O (R03220, EC 1.3.3.3). Catalysed by coproporphyrinogen III oxidase: hemF (IC761_26865). Alternatively: Coproporphyrinogen III + 2 S-Adenosyl-L-methionine <=> Protoporphyrinogen IX + 2 CO2 + 2 L-Methionine + 2 5'-Deoxyadenosine (R06895, EC 1.3.98.3). Catalysed by oxygen-independent coproporphyrinogen III oxidase: hemN (IC761_06420).
9. Protoporphyrinogen IX => Protoporphyrin. Protoporphyrinogen IX + 3 Acceptor <=> Protoporphyrin + 3 Reduced acceptor (R12605, EC 1.3.99.-). Catalysed by protoporphyrinogen IX oxidase: hemJ (IC761_01010).
10. Protoporphyrin <=> Heme. Protoporphyrin + Fe2+ <=> Heme + 2 H+ (R00310, EC 4.98.1.1). Catalysed by protoporphyrin/coproporphyrin ferrochelatase: IC761_32555.

Photorespiration (module M00532, partly present)
1. D-Ribulose 1,5-bisphosphate <=> 2-Phosphoglycolate + 3-Phospho-D-glycerate. D-Ribulose 1,5-bisphosphate + Oxygen <=> 3-Phospho-D-glycerate + 2-Phosphoglycolate (R03140, EC 4.1.1.39). Catalysed by ribulose-bisphosphate carboxylase large chain: IC761_26360; ribulose-bisphosphate carboxylase small chain: IC761_26355.
2. 2-Phosphoglycolate <=> Glycolate. 2-Phosphoglycolate + H2O <=> Glycolate + Orthophosphate (R01334, EC 3.1.3.18). Catalysed by phosphoglycolate phosphatase: IC761_15575, IC761_17465, IC761_22355.
3. Glycolate + Oxygen <=> Glyoxylate + Hydrogen peroxide (R00475, EC 1.1.3.15). Catalysed by glycolate dehydrogenase FAD-linked subunit: IC761_31900; glycolate dehydrogenase FAD-binding subunit: IC761_31885; glycolate dehydrogenase iron-sulfur subunit: glcF (IC761_31880).
4. Hydrogen peroxide <=> Oxygen. Reaction R00009. No gene is listed for this step.
5. From the product of step 3: Glyoxylate + L-Glutamate <=> 2-Oxoglutarate + Glycine. Glycine + 2-Oxoglutarate <=> Glyoxylate + L-Glutamate (R00372, EC 2.6.1.44, 2.6.1.-). Catalysed by alanine-glyoxylate transaminase / serine-glyoxylate transaminase / serine-pyruvate transaminase: IC761_02370, IC761_11480, IC761_11490; 2-aminoadipate transaminase: IC761_26190.
- Alternative to step 5: Glyoxylate => Glycine. L-Alanine + Glyoxylate <=> Pyruvate + Glycine (R00369, EC 2.6.1.44, 2.6.1.-). Catalysed by alanine-glyoxylate transaminase / serine-glyoxylate transaminase / serine-pyruvate transaminase: IC761_02370, IC761_11480, IC761_11490; 2-aminoadipate transaminase: IC761_26190.
6. Glycine <=> L-Serine. 5,10-Methylenetetrahydrofolate + Glycine + H2O <=> Tetrahydrofolate + L-Serine (R00945, EC 2.1.2.1). Catalysed by glycine hydroxymethyltransferase: IC761_16115.
7. L-Serine + Glyoxylate <=> Hydroxypyruvate + Glycine (R00588, EC 2.6.1.45). Catalysed by alanine-glyoxylate transaminase / serine-glyoxylate transaminase / serine-pyruvate transaminase: IC761_02370, IC761_11480, IC761_11490.
8. Hydroxypyruvate <=> D-Glycerate. D-Glycerate + NAD+ <=> Hydroxypyruvate + NADH + H+ (R01388, EC 1.1.1.26, 1.1.1.81). Catalysed by glyoxylate reductase: IC761_00315; glyoxylate/hydroxypyruvate reductase: IC761_05980, IC761_08385. Alternatively: D-Glycerate + NADP+ <=> Hydroxypyruvate + NADPH + H+ (R01392, EC 1.1.1.79, 1.1.1.81). Catalysed by glyoxylate/hydroxypyruvate reductase: IC761_05980, IC761_08385.
9. D-Glycerate <=> 3-Phospho-D-glycerate. Reaction R01514. No gene is listed for this step.
10. From the product of step 7: Glycine <=> Ammonia. Glycine + Tetrahydrofolate + NAD+ <=> 5,10-Methylenetetrahydrofolate + Ammonia + CO2 + NADH + H+ (R01221, EC 1.4.1.27). Catalysed by glycine cleavage system P protein (glycine dehydrogenase): gcvP (IC761_12855); dihydrolipoyl dehydrogenase: IC761_01935, lpdA (IC761_17130); glycine cleavage system T protein (aminomethyltransferase): gcvT (IC761_12865); glycine cleavage system H protein: gcvH (IC761_12860).

Riboflavin biosynthesis, plants and bacteria, GTP => riboflavin/FMN/FAD (module M00125, partly present)
1. GTP <=> 2,5-Diamino-6-(5-phospho-D-ribosylamino)pyrimidin-4(3H)-one. GTP + 4 H2O <=> Formate + 2,5-Diamino-6-(5-phospho-D-ribosylamino)pyrimidin-4(3H)-one + 2 Orthophosphate (R00425, EC 3.5.4.25). Catalysed by 3,4-dihydroxy 2-butanone 4-phosphate synthase / GTP cyclohydrolase II: ribB (IC761_26180).
2. 2,5-Diamino-6-(5-phospho-D-ribosylamino)pyrimidin-4(3H)-one <=> 5-Amino-6-(5'-phosphoribosylamino)uracil. 2,5-Diamino-6-(5-phospho-D-ribosylamino)pyrimidin-4(3H)-one + H2O <=> 5-Amino-6-(5'-phosphoribosylamino)uracil + Ammonia (R03459, EC 3.5.4.26). Catalysed by diaminohydroxyphosphoribosylaminopyrimidine deaminase / 5-amino-6-(5-phosphoribosylamino)uracil reductase: ribD (IC761_16125).
3. 5-Amino-6-(5'-phosphoribosylamino)uracil <=> 5-Amino-6-(5'-phospho-D-ribitylamino)uracil. 5-Amino-6-(5'-phospho-D-ribitylamino)uracil + NADP+ <=> 5-Amino-6-(5'-phosphoribosylamino)uracil + NADPH + H+ (R03458, EC 1.1.1.193). Catalysed by diaminohydroxyphosphoribosylaminopyrimidine deaminase / 5-amino-6-(5-phosphoribosylamino)uracil reductase: ribD.
4. 5-Amino-6-(5'-phospho-D-ribitylamino)uracil <=> 5-Amino-6-(1-D-ribitylamino)uracil. Reaction R07280. No gene is listed for this step.
5. New starting compound: D-Ribulose 5-phosphate <=> L-3,4-Dihydroxybutan-2-one 4-phosphate. D-Ribulose 5-phosphate <=> L-3,4-Dihydroxybutan-2-one 4-phosphate + Formate (R07281, EC 4.1.99.12). Catalysed by 3,4-dihydroxy 2-butanone 4-phosphate synthase / GTP cyclohydrolase II: ribB.
6. 5-Amino-6-(1-D-ribitylamino)uracil + L-3,4-Dihydroxybutan-2-one 4-phosphate <=> 6,7-Dimethyl-8-(D-ribityl)lumazine. 5-Amino-6-(1-D-ribitylamino)uracil + L-3,4-Dihydroxybutan-2-one 4-phosphate <=> 6,7-Dimethyl-8-(D-ribityl)lumazine + 2 H2O + Orthophosphate (R04457, EC 2.5.1.78). Catalysed by 6,7-dimethyl-8-ribityllumazine synthase: IC761_16135, IC761_31445.
7. 6,7-Dimethyl-8-(D-ribityl)lumazine <=> Riboflavin. 2 6,7-Dimethyl-8-(D-ribityl)lumazine <=> Riboflavin + 5-Amino-6-(1-D-ribitylamino)uracil (R00066, EC 2.5.1.9). Catalysed by riboflavin synthase: IC761_16130.
8. Riboflavin <=> FMN. ATP + Riboflavin <=> ADP + FMN (R00549, EC 2.7.1.26). Catalysed by riboflavin kinase / FMN adenylyltransferase: IC761_31580.
9. FMN <=> FAD. ATP + FMN <=> Diphosphate + FAD (R00161, EC 2.7.7.2). Catalysed by riboflavin kinase / FMN adenylyltransferase: IC761_31580.

C5 isoprenoid biosynthesis, non-mevalonate pathway (module M00096, partly present)
1. D-Glyceraldehyde 3-phosphate + Pyruvate <=> 1-Deoxy-D-xylulose 5-phosphate. Pyruvate + D-Glyceraldehyde 3-phosphate <=> 1-Deoxy-D-xylulose 5-phosphate + CO2 (R05636, EC 2.2.1.7). Catalysed by 1-deoxy-D-xylulose-5-phosphate synthase: dxs (IC761_26005).
2. 1-Deoxy-D-xylulose 5-phosphate <=> 2-C-Methyl-D-erythritol 4-phosphate. 2-C-Methyl-D-erythritol 4-phosphate + NADP+ <=> 1-Deoxy-D-xylulose 5-phosphate + NADPH + H+ (R05688, EC 1.1.1.267). Catalysed by 1-deoxy-D-xylulose-5-phosphate reductoisomerase: IC761_16855.
3. 2-C-Methyl-D-erythritol 4-phosphate <=> 4-(Cytidine 5'-diphospho)-2-C-methyl-D-erythritol. 2-C-Methyl-D-erythritol 4-phosphate + CTP <=> 4-(Cytidine 5'-diphospho)-2-C-methyl-D-erythritol + Diphosphate (R05633, EC 2.7.7.60). Catalysed by 2-C-methyl-D-erythritol 4-phosphate cytidylyltransferase / 2-C-methyl-D-erythritol 2,4-cyclodiphosphate synthase: IC761_18425.
4. 4-(Cytidine 5'-diphospho)-2-C-methyl-D-erythritol <=> 2-Phospho-4-(cytidine 5'-diphospho)-2-C-methyl-D-erythritol. 4-(Cytidine 5'-diphospho)-2-C-methyl-D-erythritol + ATP <=> 2-Phospho-4-(cytidine 5'-diphospho)-2-C-methyl-D-erythritol + ADP (R05634, EC 2.7.1.148). Catalysed by 4-diphosphocytidyl-2-C-methyl-D-erythritol kinase: IC761_26655.
5. 2-Phospho-4-(cytidine 5'-diphospho)-2-C-methyl-D-erythritol <=> 2-C-Methyl-D-erythritol 2,4-cyclodiphosphate. 2-Phospho-4-(cytidine 5'-diphospho)-2-C-methyl-D-erythritol <=> 2-C-Methyl-D-erythritol 2,4-cyclodiphosphate + CMP (R05637, EC 4.6.1.12). Catalysed by 2-C-methyl-D-erythritol 4-phosphate cytidylyltransferase / 2-C-methyl-D-erythritol 2,4-cyclodiphosphate synthase: IC761_18425.
6. 2-C-Methyl-D-erythritol 2,4-cyclodiphosphate <=> 1-Hydroxy-2-methyl-2-butenyl 4-diphosphate. 2-C-Methyl-D-erythritol 2,4-cyclodiphosphate + 2 Reduced ferredoxin <=> 1-Hydroxy-2-methyl-2-butenyl 4-diphosphate + H2O + 2 Oxidized ferredoxin (R08689, EC 1.17.7.1). Catalysed by (E)-4-hydroxy-3-methylbut-2-enyl-diphosphate synthase: ispG (IC761_35335). Alternatively: 1-Hydroxy-2-methyl-2-butenyl 4-diphosphate + H2O + Oxidized flavodoxin <=> 2-C-Methyl-D-erythritol 2,4-cyclodiphosphate + Reduced flavodoxin (R10859, EC 1.17.7.3). Catalysed by (E)-4-hydroxy-3-methylbut-2-enyl-diphosphate synthase: ispG.
7. 1-Hydroxy-2-methyl-2-butenyl 4-diphosphate <=> Isopentenyl diphosphate. 1-Hydroxy-2-methyl-2-butenyl 4-diphosphate + 2 Reduced ferredoxin + 2 H+ <=> Isopentenyl diphosphate + 2 Oxidized ferredoxin + H2O (R05884, EC 1.17.7.4). Catalysed by 4-hydroxy-3-methylbut-2-en-1-yl diphosphate reductase: ispH (IC761_04830), ispH (IC761_24380).
8. Isopentenyl diphosphate <=> Dimethylallyl diphosphate. Reaction R01123. No gene is listed for this step.

Lysine biosynthesis, DAP aminotransferase pathway, aspartate => lysine (module M00527, partly present)
1. L-Aspartate <=> 4-Phospho-L-aspartate. Reaction R00480 (IC761_02895), as in step 1 of module M00018.
2. 4-Phospho-L-aspartate <=> L-Aspartate 4-semialdehyde. Reaction R02291 (IC761_01675, IC761_17560), as in step 2 of module M00018.
3. L-Aspartate 4-semialdehyde <=> (2S,4S)-4-Hydroxy-2,3,4,5-tetrahydrodipicolinate. L-Aspartate 4-semialdehyde + Pyruvate <=> (2S,4S)-4-Hydroxy-2,3,4,5-tetrahydrodipicolinate + H2O (R10147, EC 4.3.3.7). Catalysed by 4-hydroxy-tetrahydrodipicolinate synthase: IC761_04290, IC761_07290, dapA (IC761_08020), IC761_14850, IC761_15925, IC761_16225, IC761_22980, IC761_23005, dapA (IC761_23035), IC761_29175, IC761_29635.
4. (2S,4S)-4-Hydroxy-2,3,4,5-tetrahydrodipicolinate <=> 2,3,4,5-Tetrahydrodipicolinate. 2,3,4,5-Tetrahydrodipicolinate + NAD+ + H2O <=> (2S,4S)-4-Hydroxy-2,3,4,5-tetrahydrodipicolinate + NADH + H+ (R04198, EC 1.17.1.8). Catalysed by 4-hydroxy-tetrahydrodipicolinate reductase: IC761_00780. Alternatively: 2,3,4,5-Tetrahydrodipicolinate + NADP+ + H2O <=> (2S,4S)-4-Hydroxy-2,3,4,5-tetrahydrodipicolinate + NADPH + H+ (R04199, EC 1.17.1.8). Catalysed by 4-hydroxy-tetrahydrodipicolinate reductase: IC761_00780.
5. 2,3,4,5-Tetrahydrodipicolinate <=> LL-2,6-Diaminoheptanedioate. Reaction R07613. No gene is listed for this step.
6. LL-2,6-Diaminoheptanedioate <=> meso-2,6-Diaminoheptanedioate (R02735, EC 5.1.1.7). Catalysed by diaminopimelate epimerase: IC761_01785.
7. meso-2,6-Diaminoheptanedioate <=> L-Lysine. meso-2,6-Diaminoheptanedioate <=> L-Lysine + CO2 (R00451, EC 4.1.1.20). Catalysed by diaminopimelate decarboxylase: lysA (IC761_33030).

Siroheme biosynthesis, glutamyl-tRNA => siroheme (module M00846, partly present)
1. L-Glutamyl-tRNA(Glu) <=> (S)-4-Amino-5-oxopentanoate. Reaction R04109. No gene is listed for this step.
2. (S)-4-Amino-5-oxopentanoate <=> 5-Aminolevulinate. Reaction R02272 (IC761_08805, IC761_22675), as in step 3 of module M00121.
3. 5-Aminolevulinate <=> Porphobilinogen. Reaction R00036 (hemB), as in step 4 of module M00121.
4. Porphobilinogen <=> Hydroxymethylbilane. Reaction R00084 (hemC), as in step 5 of module M00121.
5. Hydroxymethylbilane <=> Uroporphyrinogen III. Reaction R03165 (IC761_01330, IC761_11855), as in step 6 of module M00121.
6. Uroporphyrinogen III <=> Precorrin 2. 2 S-Adenosyl-L-methionine + Uroporphyrinogen III <=> 2 S-Adenosyl-L-homocysteine + Precorrin 2 (R03194, EC 2.1.1.107). Catalysed by uroporphyrin-III C-methyltransferase / precorrin-2 dehydrogenase / sirohydrochlorin ferrochelatase: cobA (IC761_05410); uroporphyrin-III C-methyltransferase: cobA (IC761_23195).
7. Precorrin 2 <=> Sirohydrochlorin. Precorrin 2 + NAD+ <=> Sirohydrochlorin + NADH + H+ (R03947, EC 1.3.1.76). Catalysed by uroporphyrin-III C-methyltransferase / precorrin-2 dehydrogenase / sirohydrochlorin ferrochelatase: cobA.
